One subsystem of Shewanella_sp._MR-4_SEED_model (yw595/SEED), a genome-scale metabolic model of Shewanella sp.: 3 reactions and 100 genes.

- => Protein biosynthesis in the cytosol. Protein biosynthesis, encoded by peg.861 and peg.2598 and peg.204 and peg.205 and peg.1888 and peg.1889 and peg.3737 and peg.3738 and peg.3632 and peg.2222 and peg.3834 and peg.2748 and peg.1033 and peg.3020 and peg.2042 and peg.2044 and peg.2045 and peg.3383 and peg.3384 and peg.3386 and peg.2994 and peg.2732 and peg.1981 and peg.29 and peg.4095 and peg.2499 and peg.2054 and peg.1397 and peg.3076 and peg.231 and peg.232 and peg.233 and peg.235 and peg.1731 and peg.8 and peg.9 and peg.199 and peg.200 and peg.1276 and peg.1169 and peg.1419 and peg.1174 and peg.3394 and peg.3395 and peg.1065 and peg.3079 and peg.3635 and peg.2950 and peg.2953 and peg.208 and peg.209 and peg.210 and peg.211 and peg.212 and peg.213 and peg.214 and peg.215 and peg.216 and peg.217 and peg.218 and peg.219 and peg.220 and peg.221 and peg.222 and peg.223 and peg.224 and peg.225 and peg.226 and peg.227 and peg.228 and peg.929 and peg.930.
- => DNA replication in the cytosol. DNA replication, encoded by (peg.1850 and peg.3354 and peg.3356 and peg.3634 and peg.1031 and peg.1525 and peg.1526 and peg.1658 and peg.492 and peg.2349 and peg.1571 and peg.1573 and peg.1738 and peg.2004 and peg.3022 and peg.3553 and peg.1649) or (peg.2733 and peg.3354 and peg.3356 and peg.3634 and peg.1031 and peg.1525 and peg.1526 and peg.1658 and peg.492 and peg.2349 and peg.1571 and peg.1573 and peg.1738 and peg.2004 and peg.3022 and peg.3553 and peg.1649).
- => RNA transcription in the cytosol. RNA transcription, encoded by peg.3023 and peg.202 and peg.203 and peg.1676 and peg.2951 and peg.2962 and peg.1061 and peg.4094 and peg.234 and peg.3883.

Genes: peg.861, peg.2598, peg.204, peg.205, peg.1888, peg.1889, peg.3737, peg.3738, peg.3632, peg.2222, peg.3834, peg.2748, peg.1033, peg.3020, peg.2042, peg.2044, peg.2045, peg.3383, peg.3384, peg.3386, peg.2994, peg.2732, peg.1981, peg.29, peg.4095, peg.2499, peg.2054, peg.1397, peg.3076, peg.231, peg.232, peg.233, peg.235, peg.1731, peg.8, peg.9, peg.199, peg.200, peg.1276, peg.1169, peg.1419, peg.1174, peg.3394, peg.3395, peg.1065, peg.3079, peg.3635, peg.2950, peg.2953, peg.208, peg.209, peg.210, peg.211, peg.212, peg.213, peg.214, peg.215, peg.216, peg.217, peg.218, peg.219, peg.220, peg.221, peg.222, peg.223, peg.224, peg.225, peg.226, peg.227, peg.228, peg.929, peg.930, peg.1850, peg.3354, peg.3356, peg.3634, peg.1031, peg.1525, peg.1526, peg.1658, peg.492, peg.2349, peg.1571, peg.1573, peg.1738, peg.2004, peg.3022, peg.3553, peg.1649, peg.2733, peg.3023, peg.202, peg.203, peg.1676, peg.2951, peg.2962, peg.1061, peg.4094, peg.234, peg.3883

Subsystem: Macromolecule biosynthesis